One subsystem of Achromobacter xylosoxidans GCA_000165835.1 (cristalzucsd/Achromobacter_xylosoxidans), a genome-scale metabolic model of Achromobacter xylosoxidans: 5 reactions and 4 genes.
The model file names no subsystems; reactions are grouped by the subsystem or pathway that their identifiers have in BiGG, VMH, KEGG or MetaCyc, so a group may be only a fragment of its pathway.

reaction | equation | compartment | EC | gene rule | PMID
Glycerate kinase | ATP + (R)-Glycerate -> H+ + 3-Phospho-D-glycerate + ADP | cytoplasm | 2.7.1.31 | G_ADP14219__46__1 | -
Dehydroglycine Hydratase | H+ + Dehydroglycine + H2O -> Glyoxylate + Ammonium | cytoplasm | - | G_ADP14124__46__1 | -
Glyoxalate carboligase | H+ + 2 Glyoxylate -> 2-Hydroxy-3-oxopropanoate + CO2 | cytoplasm | 4.1.1.47 | G_ADP13422__46__1 | -
Glycolate dehydrogenase (NAD) | H+ + Glyoxylate + NADH -> Glycolate + NAD+ | cytoplasm | 1.1.1.79, 1.1.1.26, 1.1.1.29 | G_ADP14110__46__1 | -
Glycolate dehydrogenase (NADP) | H+ + Glyoxylate + NADPH -> Glycolate + NADP+ | cytoplasm | 1.1.1.79 | G_ADP14110__46__1 | -

Subsystem: Glyoxylate Metabolism